D-arabinose degradation I in Acinetobacter baylyi ADP1
Subsystem of Published model iAbaylyiV4, a genome-scale metabolic model of Acinetobacter baylyi ADP1. It holds 1 reaction and 2 genes.
The model file names no subsystems; reactions are grouped by the subsystem or pathway that their identifiers have in BiGG, VMH, KEGG or MetaCyc, so a group may be only a fragment of its pathway.

1. glycolaldehyde dehydrogenase (GLYCOLALD-DEHYDROG-RXN)
   glycolaldehyde + nad + h2o <-> glycolate + nadh  (cytosol)
   Genes: exaC [ACIAD2018] or tgnC [ACIAD2542]